blankName (saracardoso/Metabolic_Models): Exchange/demand reactions
Organism: Homo sapiens
1497 reactions.

1. Transport of Myo-Inositol 1-Phosphate, Proton Symport
   H+ [extracellular] + inositol-1-phosphate [extracellular] => H+ [cytosol] + inositol-1-phosphate [cytosol]
   Evidence: PMID 8145081 Closed in the default model.

Boundary reactions, extracellular, both ways: benzo[a]pyrene; naphthalene; aflatoxin B1; trichloroethene; bromobenzene; 7,12-dimethylbenz[a]anthracene; 4-(n-nitrosomethylamino)-1-(3-pyridyl)-1-butanone; 1-nitronaphthalene; 1,1-dichloroethylene; 1,2-dibromoethane; TAG-extraction; propanoate; butyrate; valeric acid; hexanoic acid; octanoic acid; nonanoic acid; decanoic acid; glucose; linoleate; linolenate; phytanic acid; histidine; isoleucine; leucine; lysine; methionine; phenylalanine; threonine; tryptophan; valine; H2O; O2; VLDL; HDL; LDL; chylomicron remnant; VLDL remnant; HDL remnant; LDL remnant; CO2; alanine; asparagine; glutamine; tyrosine; cysteine; arginine; glycine; proline; serine; aspartate; glutamate; Pi; NH3; sulfate; urate; Fe2+; HCO3-; H+; choline; ethanolamine; glycerol; acetate; ornithine; sulfite; methylimidazoleacetic acid; 4-aminobutyrate; dopamine; noradrenaline; 5-hydroxy-L-tryptophan; adrenaline; Fe3+; D-aspartate; D-alanine; ethanol; 5-formyl-THF; lactose; H2S; 1-methylnicotinamide; biotin; biocytin; keratan sulfate I; keratan sulfate I, degradation product 1; keratan sulfate II (core 2-linked); keratan sulfate II (core 4-linked); chondroitin sulfate A (GalNAc4S-GlcA) proteoglycan; chondroitin sulfate B - dermatan sulfate (IdoA2S-GalNAc4S) proteoglycan; chondroitin sulfate C (GalNAc6S-GlcA) proteoglycan; chondroitin sulfate D (GlcNAc6S-GlcA2S) proteoglycan; chondroitin sulfate E (GalNAc4,6diS-GlcA) proteoglycan; hyaluronate; de-Fuc form of PA6; PA6; n2m2nmasn; sialyl-Tn antigen; disialyl-T antigen; estradiol-17beta 3-glucuronide; sarcosine; acetoacetate; pyruvate; (R)-3-hydroxybutanoate; L-lactate; D-lactate; mannose; xylitol; fructose; galactose; ADP-ribose; nicotinate; riboflavin; pyridoxine; pantothenate; folate; retinol; nitrite; chloride; alpha-tocopherol; alpha-tocotrienol; gamma-tocopherol; ITP; dITP; ascorbate; thiamin; hydrogen-cyanide; homoserine; leukotriene F4; oxalate; lipoic acid; glucosamine; selenate; 1-organyl-2-lyso-sn-glycero-3-phosphocholine; citrulline; D-xylose; glycophosphatidylinositol-(GPI)-anchored-protein-precursor; 10-formyl-THF; 10-formyl-THF-glu(7); 13-cis-retinoyl-glucuronide; 25-hydroxyvitamin D2; calcidiol; 2-hydroxybutyrate; 2-methylcitrate; 3,4-dihydroxyphenylethyleneglycol; L-dopa; cGMP; L-3-amino-isobutanoate; D-3-amino-isobutanoate; 4-hydroxy-debrisoquine; 4-hydroxyphenylacetate; isocaproic-aldehyde; 4-pyridoxate.

Boundary reactions, extracellular, both ways: 5-alpha-dihydrotestosterone; 5alpha-dihydrotestosterone-glucuronide; 5alpha-dihydrotestosterone-sulfate; 5-hydroxy-omeprazole; 5-methyl-THF; heptaglutamyl-folate(DHF); heptaglutamyl-folate(THF); L-arabitol; acetaldehyde; acetone; 3,8-LD1; disialylgalactosylgloboside; adenine; adenosine; ADP; ADP-ribose-2-phosphate; etiocholan-3alpha-ol-17-one 3-glucuronide; 1-alkyl-2-lysoglycerol-3-phosphocholine; AKG; beta-alanine; aldosterone; AMP; androsterone; androsterone-glucuronide; antipyrine; 20alpha-hydroxy-4-pregnen-3-one; aquacob(III)alamin; L-arabinose; bilirubin; cAMP; beta-carotene; (-)-trans-carveol; cys-gly; cholate; glycocholate; taurocholate; glycochenodeoxycholate; taurochenodeoxycholate; cholesterol; citrate; CMP; CO; creatine; cytosine; L-carnitine; cortisol; corticosterone; cytidine; deoxycytidine; debrisoquin; dehydroascorbic acid; dehydroepiandrosterone sulfate; dihydrofolate; deoxyinosine; edaravone; dopamine-3-O-sulfate; deoxyuridine; aflatoxin B1-exo-8,9-epoxide; estradiol-17beta; 16-glucuronide-estriol; estrone 3-sulfate; formate; IV3NeuAc,III3Fuc-nLc4Cer; IV3Neu5Ac,III4Fuc-Lc4Cer; fucfucfucgalacglc13galacglcgal14acglcgalgluside heparan sulfate; 6-deoxy-L-galactose; globoside; (5-L-glutamyl)-L-amino acid; GD1c; GDP; betaine; glycerate; GMP; GP1calpha; GQ1balpha; guanosine; GT1a; GSSG; GSH; GTP; H2O2; 4-hydroxy-17beta-estradiol; hypoxanthine; IMP; inositol; inosine; cystine; leukotriene B4; leukotriene C4; LTD4; leukotriene E4; limonene; maltose; methanol; L-metanephrine; methylglyoxal; NAD+; NADP+; nicotinamide; NO; norepinephrine sulfate; O2-; 9-O-acetylated-GD3; 9-O-acetylated-GT3; omeprazole; (1R,2S)-naphthalene 1,2-oxide; [protein]-L-lysine; phenylacetylglutamine; progesterone; prostaglandin D2; prostaglandin E1; prostaglandin E2; prostaglandin F2alpha; pyridoxamine; pyridoxal; ribitol; retinoate; retinoyl-glucuronide; ribose; (S)-3-sulfolactate; sphingosylphosphorylcholine; sphinganine-1-phosphate; sphingosine-1-phosphate; serotonin; succinate; sucrose; D-tagatose; taurine; thiocyanate; THF; thymine; thymidine; thyroxine; triiodothyronine; testosterone; testosterone glucuronide; testosterone sulfate; thiosulfate; thromboxane A2; UDP; UMP; uracil; urea; uridine; UTP; vitamin D2; vitamin D3; galactosylglycerol; maltodecaose; XTP.

Boundary reactions, extracellular, both ways: estriol; etiocholanolone; D-ornithine; D-arginine; ADP-glucose; ADP-mannose; D-ribulose; creatinine; glucose-1,6-bisphosphate; L-iduronic acid; D-glucitol; G00032; N-acetyl-D-mannosamine; orotate; pyridoxal-phosphate; xanthurenate; homovanillate; G00040; G00079; V3(NeuAc)2-Gb5Cer; coproporphyrin I; coproporphyrin III; gpi_sig; dgpi_prot heparan sulfate; dem2emgacpail_prot heparan sulfate; 3-deoxy-D-glycero-D-galacto-2-nonulosonic acid; mem2emgacpail_prot heparan sulfate; m3gacpail_prot heparan sulfate; spermine; dolichol; glycogen; adrenic acid; eicosanoate; arachidonate; ATP; DPA; DHA; 1,2-diacylglycerol-LD-TAG pool; dihomo-gamma-linolenate; omega-3-arachidonic acid; elaidate; (S)-Glycerate; palmitate; palmitolate; cerotic acid; histamine; margaric acid; lignocerate; (6Z,9Z)-octadecadienoic acid; gamma-linolenate; nervonic acid; stearate; oleate; PC-LD pool; PE-LD pool; PG-CL pool; Phytanate; PS-LD pool; pentadecylic acid; retinyl-ester; stearidonic acid; (6Z,9Z,12Z,15Z,18Z,21Z)-THA; (9Z,12Z,15Z,18Z,21Z)-TPA; (6Z,9Z,12Z,15Z,18Z)-TPA; (9Z,12Z,15Z,18Z)-TTA; EPA; myristic acid; cis-vaccenic acid; cholesterol-ester pool; cholest-5-ene-3beta,7alpha,24(S)-triol; CTP; dGMP; dGTP; glycerone; DHAP; FAD; formaldehyde; glucose-1-phosphate; 3-ketolactose; uroporphyrinogen I; coproporphyrinogen I; GM2; PRPP; UDP-glucose; CDP; antitrypsin; apoA1; MAM00186s; chitobiose; Chenodeoxycholate; taurolithocholate; glycolithocholate; tauroursodeoxycholate; glycoursodeoxycholate; sulfochenodeoxycholate; lithocholate; ursodeoxycholate; sulfoglycolithocholate; sulfotaurolithocholate; prostaglandin A1; prostaglandin A2; prostaglandin B2; prostaglandin E3; prostaglandin F1alpha; maltopentaose; Cyanosulfurous Acid Anion; Cyanate; 2,3-cyclic-UMP; 3-UMP; hypochlorite; nitryl-chloride; gamma-CEHC-glucuronide; gamma-carboxyethyl-hydroxychroman; ceramide pool; hepoxilin A3; 3-Hydroxy Butyryl Carnitine; 3-Hydroxydodecanoylcarnitine; 3-Hydroxydecanoylcarnitine; 3-Hydroxyhexadecenoylcarnitine; 3-Hydroxyhexadecanoylcarnitine; 3-Hydroxy-Isovaleryl Carnitine; 3-Hydroxyoctadecadienoylcarnitine; 3-Hydroxyoctadecanoyl Carnitine; 3-Hydroxy-Tetradecanoyl Carnitine; 3-Hydroxy Tetradecenoyl-7-Carnitine; 3-Hydroxy Trans7,10-Hexadecadienoyl Carnitine; 3-Hydroxy Trans5,8Tetradecadienoyl Carnitine; Decanoyl Carnitine; Sebacoyl Carnitine; Dodecanedioyl Carnitine; Hexadecanedioic Acid Mono-L-Carnitine Ester; O-butanoylcarnitine; Succinyl Carnitine; Tiglyl Carnitine; Glutaryl Carnitine; Hexanoyl Carnitine; Adipoyl Carnitine; L-octanoylcarnitine; Suberyl Carnitine; cis-erucic acid; behenic acid; Docosanedioicacid; Isovaleryl Carnitine; trans-4-hydroxy-L-proline; carnosine; 3alpha,12alpha-dihydroxy-5beta-cholanate; Glycyl-Glycine; Glycylsarcosine; Leucylleucine; taurodeoxycholate.

Boundary reactions, extracellular, both ways: FMN; ubiquinone; ubiquinol; 4-hydroxyphenylpyruvate; 3-methyl-2-oxobutyrate; 2-oxo-3-methylvalerate; 4-methyl-2-oxopentanoate; 5-methylthioadenosine; 5-oxoproline; SAH; anthranilate; 2-phospho-D-glycerate; 5-hydroxyindoleacetate; 3-ureidopropionate; phosphocholine; L-cystathionine; dimethylglycine; ethanolamine-phosphate; sn-glycerol-3-PC; glyceraldehyde; guanidinoacetate; homocysteine; isocitrate; 4-hydroxy-2-quinolinecarboxylic acid; L-2-aminoadipate; kynurenine; PEP; quinolinate; xanthosine; 3-phospho-D-glycerate; 3-hydroxyanthranilate; UDP-glucuronate; 3-hydroxy-L-kynurenine; sn-glycerol-3-phosphate; argininosuccinate; O-acetylcarnitine; O-propanoylcarnitine; octadecenoylcarnitine(5); stearoylcarnitine; L-palmitoylcarnitine; 8,9-EET; 12(S)-HPETE; 15(S)-HPETE; 15-Keto-Prostaglandin F2A; 4-hydroxyphenyllactate; 3-hydroxyisobutyrate; hydracrylate; 3-(3-Hydroxy-Phenyl)Propionate Hydroxy Derivative Glucuronide; 3-Methylhistidine; 3-ureidoisobutyrate; 4-acetamidobutanoate; gamma-butyrobetaine; 5,6-Dihydrouracil; 5(S)-HPETE; provitamin D3; Acetyl-Glycine; N-acetylornithine; Adipic Acid; SAM; 19-Hydroxyandrost-4-Ene-3,17-Dione; (S)-2-aminobutanoate; 13(S)-HPODE; 5(S)-HETE; prostaglandin J2; lipoxin A4; lipoxin B4; anandamide; 5,6-EET; 11,12-EET; 14,15-EET; 9(10)-EpOME; 12(13)-EpOME; 6-oxo-prostaglandin F1alpha; beta-hydroxy-beta-methylbutyrate; 3-O-methyldopa; 6-trans-LTB4; 15(S)-HETrE; 15-deoxy-PGD2; androsterone sulfate; 15(S)-HEPE; leukotriene B5; 14,15-DiHETE; cortisone; Dodecanedioic Acid; methylmalonate; Hexadecanediocacid; homogentisate; homocarnosine; Homocitrulline; hexanoyl-CoA; linoleic-carnitine; L-pipecolate; (R)-mevalonate; L-hydroxylysine; Sebacicacid; Suberic Acid; N6,N6,N6-trimethyl-L-lysine; tetradecenoylcarnitine(5); thromboxane B2; urocanate; 10-HETE; 3-(3-Hydroxy-Phenyl)Propionate; 3-methoxytyramine; 5-aminolevulinate; D-Arabitol; allantoin; cis-gondoic acid; lauric acid; glycolate; L-cysteate; phenylacetate; 3-phosphoserine; (9E)-tetradecenoic acid; hippurate; benzoate; P-Cresol; P-Cresol Sulfate; normetanephrine; 16alpha-hydroxyestrone; retinal; L-Prolinylglycine; dihydrobiopterin; tetrahydrobiopterin; SM pool; L-Homocystine; F1alpha; N-acetylgalactosamine; N-acetylneuraminate; azelaic acid; glycogenin G4G4; 3alpha,7alpha-dihydroxy-5beta-cholestanate; 3alpha,7alpha,12alpha-trihydroxy-5beta-cholestanate; 7alpha-hydroxycholest-4-en-3-one; 2-oxobutyrate; D-gluconic acid; fumarate; Glycylleucine; Glycylproline; malate; PPi; indoleacetate; NH4+; galactitol; glucuronate; putrescine; spermidine; xanthine; 4-hydroxybenzoate; 3,4-dihydroxyphenylacetate; phenylpyruvate.

Boundary reactions, extracellular, both ways: tyramine; 2-hydroxyphenylacetate; lanosterol; vanillylmandelate; glyoxalate; isovalerylglycine; Succinylacetone; 2-Hydroxy-Isovalerate; 2-Methyl-3-Hydroxy-Valerate; 3-Hydroxy-3-Methyl-Glutarate; 3-Hydroxy-Glutarate; 3-Hydroxy-Adipate; 3-Hydroxy-Sebacic Acid; 3-Hydoxy-Suberic Acid; 4-Hydroxy-Butyrate; 7Z,10Z-Hexadecadienoic Acid; (Z,Z,Z)-7,10,13-Hexadecatrienoic Acid; Trans-Delta-2-Heptadecanoic Acid; 5,8,11,14,17-Eicosapentenoic Acid; N-acetyl-L-cysteine; 4-coumarate; 15(R)-HEPE; ecgonine-methyl ester; 12-hydroxy-arachidonate; 18-hydroxy-arachidonate; squalene; 5-guanidino-2-oxopentanoate; 4-androstene-3,17-dione; dehydroepiandrosterone; 5alpha-androstane-3,17-dione; 5alpha-androstane-3alpha,17beta-diol; estrone; 2-hydroxyestrone; 2-methoxyestradiol-17beta; 21-hydroxyallopregnanolone; 11-deoxycortisol; 11-deoxycorticosterone; pregnenolone; allopregnanolone; 17alpha-hydroxyprogesterone; 17alpha-hydroxypregnenolone; 5alpha-pregnane-3,20-dione; pregnenolone sulfate; 17alpha-hydroxypregnenolone sulfate; 24-hydroxycholesterol; 26-hydroxycholesterol; 25-hydroxycholesterol; desmosterol; cholesterol-sulfate; 3-iodo-L-tyrosine; 3,5-diiodo-L-tyrosine; 13-cis-retinoate; 9-cis-retinoate; 2,5-dihydroxybenzoate; 3,4-dihydroxymandelate; formyl-N-acetyl-5-methoxykynurenamine; peroxynitrite; (18R)-HEPE; 5(S)-HEPE; 5,15-DiHETE; 15-deoxy-prostaglandin J2; 11-dehydro-thromboxane B2; 4-hydroxy-2-nonenal; homocysteine-thiolactone; gamma-glutamyl-cysteine; N8-acetylspermidine; 5-methoxytryptophol; melatonin; 6-hydroxymelatonin; tryptamine; picolinic acid; salsolinol; uroporphyrin I; N-methylhistamine; porphobilinogen; 1,3-diaminopropane; methylamine; propane-1,2-diol; S-adenosylmethioninamine; L-xylulose; D-xylulose; malonic-dialdehyde; sphingosine; hexadecenoylcarnitine(9); imidazole-4-acetate; 5-hydroxytryptophol; 5,10-methylene-THF; protoporphyrin; aminoacetone; quinonoid dihydrobiopterin; sphinganine; selenomethionine; N1-acetylspermidine; calcitriol; pristanic acid; 12,13-hydroxyoctadec-9(z)-enoate; 9,10-hydroxyoctadec-12(Z)-enoate; fructose-1,6-bisphosphate; cocaine; 5-amino-2-oxopentanoic acid; apoC1; apoE; Dopamine 4-O-Sulphate; Dopamine-4-O-Glucuronide; Dopamine-3-O-Glucuronide; 4-S-Glutathionyl-5,6-Dihydroxyindoline; 5-S-glutathionyl-dopamine; 1,2-dehydrosalsolinol; GD3; glucosylceramide pool; GM3; CMP-N-acetylneuraminate; GD2; GD1a; 3,4-Dihydroxyphenylethanol; PI pool; 12(S)-HHT; 5-S-glutathionyl-L-dopa; Galactosyl Glucosyl Ceramide; Ganglioside Gm1; NADH; Cholic acid 3-sulfate; Chenodeoxycholic acid-24glucuronide, CDCA-24G; Deoxycholic acid 3-sulfate; Glycocholic acid 3-sulfate; Glycochenodeoxycholic acid 3-sulfate; Glycodeoxycholic acid 3-sulfate; Glycoursodeoxycholic acid 3-sulfate; Hyodeoxycholic acid-24glucuronide, HDCA-24G; Lithocholic acid 3-sulfate; Taurocholic acid 3-sulfate; Taurochenodeoxycholic acid 3-sulfate; Taurodeoxycholic acid 3-sulfate; Tauroursodeoxycholic acid 3-sulfate; Ursodeoxycholic acid 3-sulfate; 12-HT or M-VI, 12-hydroxy tacrolimus; 1,4-Dihydroxy-midazolam; 2-hydroxy-atorvastatin-lactone-glucuronide; 3'-S-hydroxy-pravastatin; 3'-S-hydroxy-pravastatin-tetranor; 4-hydroxy-atorvastatin-lactone / para-hydroxy-atorvastatin lactone; acetaminophen/paracetamol; allopurinol; AM19 (cyclosporine); AM9 (cyclosporine); atorvastatin-lactone; cyclosporine; deoxy-fluvastatin-dinor; desacyl dehydro-pravastatin; fluvastatin.

Boundary reactions, extracellular, both ways: ibuprofen-R; ibuprofen-S; Midazolam; N-desmethyl-rosuvastatin; acid metabolite of nifedipine; hydroxy metabolite of nifedipine; oxypurinol; pitavastatin; pitavastatin-M3; pravastatin; rosuvastatin; rosuvastatin-5S-lactone; sulphate-conjugate-acetaminophen; Tacrolimus; 2-arachidonoylglycerol; TAG-chylomicron pool; 1,2-diacylglycerol-chylomicron pool; fatty acid-chylomicron pool; 1-acylglycerol-chylomicron pool; fatty acid-VLDL pool; (10Z)-heptadecenoic acid; (11Z,14Z)-eicosadienoic acid; (11Z,14Z,17Z)-eicosatrienoic acid; (13Z)-eicosenoic acid; (13Z)-octadecenoic acid; (13Z,16Z)-docosadienoic acid; (7Z)-octadecenoic acid; (7Z)-tetradecenoic acid; 10,13,16-docosatriynoic acid; 12,15,18,21-tetracosatetraenoic acid; 13,16,19-docosatrienoic acid; 7-palmitoleic acid; 9-eicosenoic acid; 9-heptadecylenic acid; cis-cetoleic acid; henicosanoic acid; mead acid; nonadecylic acid; physeteric acid; tricosanoic acid; tridecylic acid; ximenic acid; bile-PC pool; retinyl palmitate; biomass; chenodiol; LacCer pool; steroids; xenobiotics; arachidonate derivatives.

Boundary reactions, extracellular, closed by default: chylomicron; SMCFA-blood-pool; heptylic acid; undecylic acid; NEFA blood pool in; NEFA blood pool out; phospholipids extracellular pool; PNP; thiamin-P; thiamin-PPP; heme; dihydroneopterin; heparan sulfate proteoglycan; hyaluronan biosynthesis, precursor 1; LPL; iodide; gamma-tocotrienol; chitin-component; 2-acetyl-1-alkyl-sn-glycero-3-phosphocholine; 10-formyl-THF-glu(5); 10-formyl-THF-glu(6); fatty acid pool; 24R,25-dihyoxyvitamin D2; (24R)-24,25-dihydroxycalciol; 4-nitrocatechol; 4-hydroxy-tolbutamide; 4-nitrophenyl-sulfate; pentaglutamyl-folate(DHF); pentaglutamyl-folate(THF); hexaglutamyl-folate(DHF); 6beta-hydroxytestosterone; hexaglutamyl-folate(THF); type III A glycolipid; type IIIAb; N-acetylglucosamine; acetylcholine; sialyl(1,3)-sialyl(2,6)-galactosylgloboside; sialyl(2,3)-sialyl(2,6)-galactosylgloboside; VI3NeuAc-nLc6Cer; alpha-pinene-oxide; (+)-alpha-pinene; bilirubin-bisglucuronoside; bilirubin-monoglucuronoside; coumarin; deoxyadenosine; deoxyguanosine; digalactosylceramidesulfate; 2,6-dimethylheptanoyl-carnitine; deoxyribose; ebastine; hydroxylated-ebastine; estrone-glucuronide; III3Fuc-nLc6Cer; glycolipid; fucacgalfucgalacglcgalgluside heparan sulfate; fucfuc132galacglcgal14acglcgalgluside heparan sulfate; fucfucfucgalacglcgal14acglcgalgluside heparan sulfate; lacto-N-fucopentaosyl-III-ceramide; fucgalfucgalacglcgalgluside heparan sulfate; fucosyl-galactosylgloboside; gal-glcnac-gal-globoside; galfuc12gal14acglcgalgluside heparan sulfate; galfucgalacglcgal14acglcgalgluside heparan sulfate; galgalfucfucgalacglcgalacglcgal14acglcgalgluside heparan sulfate; galgalgalthcrm heparan sulfate; GD1beta; GP1c; GQ1b; guanine; umbelliferone; 6-hydroxypaclitaxel; IDP; leukotriene A4; maltotriose; 3-mercaptolactate-cysteine-disulfide; nifedipine; hydroxy-nifedipine; hydroxide; perillyl alcohol; starch structure 1; starch structure 2; paclitaxel; tolbutamide; trehalose; 3,5,3-triiodothyronine-4-sulfate; tyramine-O-sulfate; 12-hydroxydodecanoic acid; 14-hydroxytetradecanoic acid; 16-hydroxyhexadecanoic acid; 19-hydroxytestosterone; phenylacetylglycine; itaconate; hyodeoxycholate; glycodeoxycholate; 4-nitrophenyl-phosphate; 5-L-gamma-glutamyl; agmatine; G00022; G00086; spermine dialdehyde; G00082; G00083; n5m2masn; glcnac-alpha-1,4-core 2; eumelanin; core 5; core 7; core 8; 4-hydroxyretinoic acid; albumin; Fatty Acid 9-Cis-Retinol; ceramide-1P pool; (4Z,7Z,10Z,13Z,16Z)-DPA; Ley Glycolipid; Leb Glycolipid; glycogenin G4G7; Glycogen, Structure 4 (Glycogenin-1,6-{2[1,4-Glc], [1,4-Glc]}); Glycogen, Structure 5 (Glycogenin-2[1,4-Glc]); 2-lysolecithin pool; 1-acylglycerol-3P pool; TAG-VLDL pool; cholest-5-ene-3beta,7alpha,25-triol; cholest-5-ene-3beta,7alpha,27-triol; 4-aminobutanal; 6-[(1S,2R)-1,2-dihydroxy-3-triphosphooxypropyl]-7,8-dihydropterin; dTMP; dTTP; isomaltose; 3-keto-beta-D-galactose; lactose-6-phosphate; gamma-glutamyl-beta-cyanoalanine; gamma-glutamyl-3-aminopropiononitrile; GM1; prostaglandin H2; prostaglandin I2; dTDP; L-3-cyanoalanine; antichymotrypsin; fibrinogen; haptoglobin; plasminogen; prothrombin; reverse triiodthyronine; prostaglandin B1; prostaglandin C1; prostaglandin C2; prostaglandin G2; malonyl-CoA; eicosanoyl-CoA; CoA.

Boundary reactions, extracellular, closed by default: 3-oxodocosanoyl-CoA; spermine monoaldehyde; spermidine monoaldehyde 2; spermidine dialdehyde; hypothiocyanite; spermidine monoaldehyde 1; beta-casomorphin; beta-casomorphin (1-6); neocasomorphin; neocasomorphin (1-5); apelin-13; apelin-(1-12); maltoheptaose; maltononaose; kinetensin; kinetensin 1-7; kinetensin 1-8; neuromedin N; neuromedin N(1-4); kinetensin 1-3; kinetensin 4-8; N-acetyl-seryl-aspartyl-lysyl-proline; N-acetyl-seryl-aspartate; lysyl-proline; UDP-galactose; D-galactosyl-N-acylsphingosine; alloxan; alpha-CEHC-glucuronide; 3-carboxy-alpha-chromanol; Malonyl Carnitine; Lauroyl Carnitine; Tetradecadienoyl Carnitine; D-alanyl-D-alanine; Beta-Glucans; Beta Glucan-Glycocholate Complex; Beta Glucan-Taurocholic Acid Complex; Beta Glucan-Taurodeoxycholic Acid Complex; Gums; Guar Gum-Deoxyxholic Acid Complex; Guar Gum-Glycocholate Complex; Guar Gum-Taurocholic Acid Complex; Leucyl-Glycine; Pectin; Pectin-Deoxycholic Acid Complex; Pectin-Glycocholate Complex; Pectin-Taurocholic Acid Complex; Psyllium; Psillium-Glycocholic Acid Complex; Psyllium-Taurocholic Acid Complex; Psyllium-Taurodeoxycholic Acid Complex; S-Sulfo-L-Cysteine; cysteamine; dephospho-CoA; hypotaurine; phosphopantetheine; pantetheine; AICAR; N-carbamoyl-L-aspartate; dCMP; xanthosine-5-phosphate; nicotinate ribonucleotide; orotidine-5-phosphate; (6Z,9Z)-octadecadienoylcarnitine; palmitoleoyl-carnitine; 3-Methyl-Thio-Propionate; 21-hydroxypregnenolone; 2-oxoadipate; dihydrothymine; Acetyl-L-Lysine; Acetyl-Threonine; 2-Hydroxyadipic Acid; biliverdin; N-acetylmethionine; N-acetyl-L-alanine; N-acetyl-L-asparagine; 5,12,20-TriHETE; (9E)-octadecenoylcarnitine; N-formimino-L-glutamate; 20-COOH-LTB4; 20-OH-LTB4; inositol-1-phosphate; N-acetyl-L-aspartate; N-(omega)-hydroxyarginine; saccharopine; Cia-5,8, Tetradecadienoic Acid; threonate; 1-Vaccenoyl-Cholesterol, Cholesterol-Ester (18:1, Delta 11); 1-Linoleoyl-Cholesterol, Cholesterol-Ester (18:2, Delta 9, 12); 1-Gamma-Linolenoyl-Cholesterol, Cholesterol-Ester (18:3, Delta 6, 9, 12); Cholesteryl Arachidonate, Cholesterol-Ester (20:4, Delta 5,8,11,14); 1-Timnodnoyl-Cholesterol, Cholesterol-Ester (20:5, Delta 5,8,11,14,17); Cholesteryl Docosahexanoate, Cholesterol-Ester (22:6, Delta 4,7,10,13,16,19); Acetyl Isoleucine (Chemspider Id: 9964364); N-Acetylleucine; Acetylhomoserine; Phenylacetylglycine_phacgly; N-acetyl-L-glutamate; Glycerol 2-Phosphate; OAA; Phenyllactate; maltotetraose; Alanyl-Arginyl-Cysteine; Alanyl-Arginyl-Glycine; Alanyl-Asparaginyl-Leucine; Alanyl-Glycyl-Lysine; Alanyl-Histidyl-Alanine; Alanyl-Lysine-Threonine; Arginyl-Alanyl-Alanine; Arginyl-Alanine-Phenylalanine; Arginyl-Alanyl-Threonine; Arginyl-Arginine; Arginyl-Arginyl-Lysine; Arginyl-Arginyl-Metheonine; Arginyl-Cystinyl-Glycine; Arginyl-Cystinyl-Serine; Arginyl-Glutamyl-Glutamate; Arginyl-Glutamyl-Proline; Arginyl-Glycyl-Glycine; Arginyl-Histidyl-Threonine; Arginyl-Leucyl-Phenylalanine; Arginyl-Lysyl-Aspartate; Arginyl-Phenylalanine-Arginine; Arginyl-Prolyl-Methionine; Arginyl-Prolyl-Threonine; Arginyl-Seryl-Serine; Argtyrval; Arginyl-Valyl-Cysteine; Arginyl-Valyl-Tryptophan; Asparaginyl-Asparaginyl-Arginine; Asparaginyl-Cysteinyl-Cysteine; Asparaginyl-Methionyl-Proline; Asparaginyl-Phenylalanyl-Aspartate; Asparaginyl-Phenylalanyl-Cysteine; Asparaginyl-Tyrosyl-Glycine; Asparaginyl-Tyrosyl-Phenylalanine; Asparaginyl-Tyrosyl-Threonine; Asparaginyl-Alanyl-Arginine; Aspartyl-Asparaginyl-Glutamate; Aspartyl-Glutamate; Aspartyl-Glutamyl-Proline; Aspartyl-Glutamyl-Tryptophan; Aspartyl-Histidyl-Cysteine; Aspartyl-Histidyl-Proline; Aspartyl-Lysyl-Glutamate; Aspartyl-Lysyl-Histidine; Aspartyl-Methionyl-Aspartate; Aspartyl-Prolyl-Lysine; Aspartyl-Valyl-Asparagine; Cystyl-Asparaginyl-Methionine; Cystyl-Aspartyl-Phenylalanine.

Boundary reactions, extracellular, closed by default: Cystyl-Cysteine; Cystyl-Glutaminyl-Methionine; Cystyl-Glutamyl-Histidine; Cystyl-Glutamyl-Tryptophan; Cystyl-Leucyl-Threonine; Cystyl-Seryl-Methionine; Cystyl-Tyrosyl-Asparagine; Glutaminyl-Asparaginyl-Glutamine; Glutaminyl-Histidyl-Histidine; Glutaminyl-Histidyl-Lysine; Glutaminyl-Lysyl-Lysine; Glutaminyl-Lysyl-Tryptophan; Glutaminyl-Prolyl-Glutamate; Glutaminyl-Tryptophanyl-Glutamate; Glutaminyl-Tyrosyl-Leucine; Glutaminyl-Arginyl-Leucine; Glutaminyl-Asparaginyl-Leucine; Glutamyl-Glutamate; Glutamyl-Isoleucyl-Lysine; Glutamyl-Leucine; Glutamyl-Methionine; Glutamyl-Methioninyl-Histidine; Glutamyl-Threonine; Glutamyl-Threonyl-Lysine; Glutamyl-Tryptophanyl-Alanine; Glycyl-Histidyl-Asparagine; Glycyl-Histidyl-Lysine; Glycyl-Lysyl-Cysteine; Glycyl-Lysyl-Phenylalanine; Glycyl-Tyrosyl-Lysine; Glycyl-Valyl-Histidine; Histidyl-Arginyl-Cysteine; Histidyl-Arginyl-Serine; Histidyl-Aspartate; Histidyl-Cystyl-Cysteine; Histidyl-Glutaminyl-Alanine; Histidyl-Glutamate; Histidyl-Glutamyl-Glutamine; Histidyl-Lysyl-Lysine; Histidyl-Histidyl-Lysine; Histidyl-Lysyl-Alanine; Histidyl-Lysyl-Glutamate; Histidyl-Lysyl-Isoleucine; Histidyl-Lysyl-Threonine; Histidyl-Lysyl-Valine; Histidyl-Methionine; Histidyl-Methionyl-Glutamine; Histidyl-Phenylalanyl-Arginine; Histidyl-Prolyl-Lysine; Histidyl-Tryptophanyl-Histidine; Isoleucyl-Arginyl-Isoleucine; Isoleucyl-Asparaginyl-Histidine; Isolecyl-Aspartate; Isolecyl-Glutaminyl-Glutamate; Isolecyl-Glycyl-Arginine; Isolecyl-Prolyl-Lysine; Isolecyl-Seryl-Arginine; Isolecyl-Tryptophanyl-Tyrosine; Leucyl-Alanyl-Arginine; Leucyl-Asparaginyl-Aspartate; Leucyl-Aspartyl-Lysine; Leucyl-Leucyl-Tryptophan; Leucyl-Proline; Leucyl-Prolyl-Arginine; Leucyl-Seryl-Tryptophan; Leucyl-Tryptophan; Leucyl-Tryptophanyl-Arginine; Leucyl-Tyrosyl-Tyrosine; Leucyl-Valine; Lysyl-Arginyl-Leucine; Lysyl-Cysteinyl-Histidine; Lysyl-Glutaminyl-Phenylalanine; Lysyl-Glutamyl-Glutamate; Lysyl-Lysyl-Lysine; Lysyl-Phenylalanyl-Isoleucine; Lysyl-Tryptophanyl-Arginine; Lysyl-Tyrosyl-Isoleucine; Lysyl-Valyl-Phenylalanine; Lysyl-Valyl-Tryptophan; Methionyl-Arginyl-Leucine; Methionyl-Asparaginyl-Tyrosine; Methionyl-Glutaminyl-Tyrosine; Methionyl-Glycyl-Arginine; Methionyl-Histidyl-Lysine; Methionyl-Methionyl-Isoleucine; Methionyl-Phenylalanyl-Arginine; Methionyl-Tryptophanyl-Phenylalanine; Phenylalanyl-Asparaginyl-Methionine; Phenylalanyl-Aspartate; Phenylalanyl-Glutaminyl-Phenylalanine; Phenylalanyl-Leucine; Phenylalanyl-Leucyl-Aspartate; Phenylalanyl-Leucyl-Histidine; Phenylalanyl-Lysyl-Alanine; Phenylalanyl-Lysyl-Proline; Phenylalanyl-Phenylalanine; Phenylalanyl-Phenylalaninyl-Asparagine; Phenylalanyl-Phenylalaninyl-Threonine; Phenylalanyl-Prolyl-Arginine; Phenylalanyl-Seryl-Tryptophan; Phenylalanyl-Threonyl-Lysine; Phenylalanyl-Tryptophanyl-Leucine; Phenylalanyl-Tyrosine; Phenylalanyl-Tyrosinyl-Glutamine; Phenylalanyl-Tyrosinyl-Lysine; Prolyl-Arginyl-Aspartate; Prolyl-Arginyl-Cysteine; Prolyl-Asparaginyl-Cysteine; Prolyl-Cysteine; Prolyl-Glutaminyl-Proline; Prolyl-Glutamatsyl-Lysine; Prolyl-Histidine; Prolyl-Histidyl-Tyrosine; Prolyl-Leucyl-Arginine; Prolyl-Lysyl-Proline; Prolyl-Phenylalanine; Prolyl-Prolyl-Arginine; Prolyl-Prolyl-Proline; Prolyl-Tryptophanyl-Lysine; Prolyl-Tryptophanyl-Threonine; Prolyl-Valyl-Glutamine; Seryl-Arginyl-Alanine; Seryl-Arginyl-Tryptophan; Seryl-Cysteinyl-Arginine; Seryl-Glycyl-Glutamate; Seryl-Lysyl-Histidine; Seryl-Phenylalanyl-Lysine; Seryl-Tryptophanyl-Histidine; Threonyl-Arginyl-Tyrosine; Threonyl-Asparaginyl-Tyrosine; Threonyl-Glutaminyl-Glutamate; Threonyl-Glutaminyl-Tyrosine; Threonyl-Histidinyl-Histidine; Threonyl-Isoleucyl-Arginine; Threonyl-Methionyl-Arginine; Threonyl-Phenylalanyl-Arginine; Threonyl-Seryl-Arginine; Threonyl-Threonyl-Arginine; Threonyl-Tyrosyl-Methionine; Tryptophanyl-Alanyl-Proline; Tryptophanyl-Arginyl-Alanine; Tryptophanyl-Aspartyl-Aspartate; Tryptophanyl-Glutaminyl-Glutamine; Tryptophanyl-Glutamyl-Glycine; Tryptophanyl-Glutamyl-Leucine; Tryptophanyl-Glutamyl-Proline; Tryptophanyl-Glutamyl-Tyrosine; Tryptophanyl-Glycyl-Leucine; Tryptophanyl-Glycyl-Phenylalanine; Tryptophanyl-Glycyl-Valine.

Boundary reactions, extracellular, closed by default: Tryptophanyl-Histidyl-Methionine; Tryptophanyl-Isoleucyl-Lysine; Tryptophanyl-Isoleucyl-Tryptophan; Tryptophanyl-Leucyl-Valine; Tryptophanyl-Lysine; Tryptophanyl-Methionyl-Arginine; Tryptophanyl-Methionyl-Valine; Tryptophanyl-Phenylalanine; Tryptophanyl-Prolyl-Glycine; Tryptophanyl-Prolyl-Leucine; Tryptophanyl-Prolyl-Valine; Tryptophanyl-Seryl-Tyrosine; Tryptophanyl-Threonyl-Glutamate; Tryptophanyl-Threonyl-Isoleucine; Tryptophanyl-Threonyl-Tyrosine; Tryptophanyl-Tyrosyl-Glutamine; Tryptophanyl-Tyrosyl-Tyrosine; Tryptophanyl-Valyl-Aspartate; Tyrosyl-Alanine; Tyrosyl-Alaninyl-Phenylalanine; Tyrosyl-Arginyl-Glutamate; Tyrosyl-Arginyl-Serine; Tyrosyl-Aspartyl-Arginine; Tyrosyl-Cysteinyl-Glycine; Tyrosyl-Cysteinyl-Threonine; Tyrosyl-Glutamate; Tyrosyl-Leucyl-Arginine; Tyrosyl-Phenylalanyl-Tyrosine; Tyrosyl-Threonine; Tyrosyl-Tryptophanyl-Phenylalanine; Tyrosyl-Tyrosine; Tyrosyl-Valyl-Methionine; Valyl-Arginyl-Glycine; Valyl-Histidyl-Asparagine; Valyl-Leucyl-Phenylalanine; Valyl-Lysyl-Tyrosine; Valyl-Phenylalanyl-Arginine; Valyl-Prolyl-Tryptophan; Valyl-Seryl-Arginine; Valyl-Tryptophanyl-Phenylalanine; Valyl-Tryptophanyl-Valine; Valyl-Valine; Tryptophanyl-Glycyl-Aspartate; Hexanoate (N-C6:0); core 4; glcnac-alpha-1,4-core 1; de-Fuc form of PA6 (wo peptide linkage); creatine-phosphate; cis-aconitate; O-methylhippurate; 5beta-cholestane-3alpha,7alpha,26-triol; 7alpha,12alpha-dihydroxycholest-4-en-3-one; 7-Ketolithocholate; Glycyl-Phenylalanine; D-glucarate; maltohexaose; 2-methylbutyrylglycine; 3-methylcrotonoylglycine; N-Acetyl-Tyrosine; Vanil-Lactate; N-Acetylvanilalanine; 2-Hydroxy-3-Methyl-Valerate; 2-Methyl-3-Hydroxy-Butyrate; 3-Methyl-Glutaconate; 3-Methyl-Glutarate; Propionyl-Glycine; Mevalonate-Lactone; Tiglyl Glycine; Glutaconate; 3-Hydroxyisovaleric Acid; 5-Hydroxyhexanoic Acid; 7-Hydroxy-Octanoate; Ethylmalonic Acid; Hexanoyl-Glycine; Methyl-Succinate; Suberyl-Glycine; Trans,Cis,Cis-2,11,14-Eicosatrienoic Acid; isobutyrylglycine; succinate semialdehyde; 16alpha-hydroxydehydroepiandrosterone; 2-hydroxyestradiol-17beta; 2-methoxyestrone; cholesterol-ester-palm; N-methylsalsolinol; apoB100; apoC2; apoC3; 5-S-Cysteinyldopamine; 6,7-dihydroxy-1,2,3,4-tetrahydroisoquinoline; 5-S-Cysteinylglycine Dopa; 5-S-cysteinyldopa; GA1; GM1b; GD1b; GT1b; 3-Dehydrochenodeoxychollyc acid; 7oxo-3alpha-hydroxy-5beta-cholan-24-oic acid; 3-Dehydrocholic acid; 3oxo-7alpha,12alpha-Dihydroxy-5beta-cholan-24-oic acid; 3-dehydro-Deoxycholate; 3-dehydro-Lithocholate; Cholic acid-24glucuronide, CA-24G; Chenodeoxycholic acid-3glucuronide, CDCA-3G; Deoxycholic acid-24glucuronide, CDA-24G; Deoxycholic acid-3glucuronide, CDA-3G; Hyocholic acid-24glucuronide, HCA-24G; Hyocholic acid-6glucuronide, HCA-6G; Hyodeoxycholic acid-6glucuronide, HDCA-6G; Hyocholic acid; gamma-Muricholate; Lithocholic acid-24glucuronide, CDCA-24G; Lithocholic acid-3glucuronide, CDCA-3G; Taurohyocholic acid; N-(3alpha,6alpha,7alpha-Trihydroxy-5beta-cholan-24-oyl)taurine; 13,31-O-Didesmethyl-tacrolimus; 13-O-desmethyl tacrolimus, 13-DMT or M-I; 13,15-O-didesmethyl tacrolimus; 15,31-O-Didesmethyl-tacrolimus; 15-DMT or M-III, 15-O-desmethyl tacrolimus; 1-hydroxy S-ibuprofen; 1-hydroxy S-ibuprofen-glucuronide; 1'-OH-midazolam-glucuronide; 1'-OH-midazolam; 2-hydroxy-atorvastatin-acid / ortho-hydroxy-atorvastatin acid; 2-hydroxy-atorvastatin-acyl-glucuronide; 2-hydroxy-atorvastatin-lactone / ortho-hydroxy-atorvastatin lactone; 2-hydroxy-R-ibuprofen; 2-hydroxy-S-ibuprofen; 2-hydroxy S-ibuprofen-glucuronide; 31-DMT or M-II, 31-O-desmethyl tacrolimus; 3'-alpha,5'beta-dihydroxy-pravastatin / 3'-alpha5'beta6'beta-trihydroxy pravastatin; 3',5'-dihydrodiol-simvastatin-lactone form; 3-hydroxy R-ibuprofen; 3-hydroxy S-ibuprofen; 3-hydroxy S-ibuprofen-glucuronide; 3''-hydroxy-lovastatin acid form; 3'-hydroxy-simvastatin-acid form; 3-alpha-iso-pravastatin; 3-hydroxy-acetaminophen; 4-beta-OH-gliclazide; 4-hydroxy-atorvastatin-acid / para-hydroxy-atorvastatin acid; 4-OH-midazolam-glucuronide; 4-OH-midazolam; 3-keto-5,6,-dihydroxy-pravastatin; 5,6-epoxy-3-alpha-iso-pravastatin; 5-hydroxy-fluvastatin; 5-hydroxy-fluvastatin-glucuronide; 6-alpha-OH-gliclazide; 6-beta-OH-gliclazide; 6-beta-OH-gliclazide-glucuronide; 6'-beta-carboxy-simvastatin-acid form; 6-epipravastatin; 6'-beta-hydroxy-lovastatin lactone form; 6'-beta-hydroxy-methyl-simvastatin-acid form.

Boundary reactions, extracellular, closed by default: 6'-beta-hydroxy simvastatin acid; 6'-exomethylene-lovastatin-acid form; 6'-exomethylene-lovastatin lactone form; 6-hydroxy-fluvastatin; 6-hydroxy-fluvastatin-glucuronide; 7-alpha-OH-gliclazide; 7-beta-OH-gliclazide; 7-beta-OH-gliclazide-glucuronide; 7-hydroxy-3-alpha-iso-pravastatin; Acetaminophen glucuronide; acetaminophen-glutathione-conjugate; AM1A4N (cyclosporine); AM1Ac (cyclosporine); AM1A (cyclosporine); AM1AL (cyclosporine); AM1c4N9 (cyclosporine); AM1c9 (cyclosporine); AM1c (cyclosporine); AM1c-glucuronide (cyclosporine); AM1 (cyclosporine); AM4N9 (cyclosporine); AM4N (cyclosporine); atorvastatin-acid; R-carboxy ibuprofen; S-carboxy ibuprofen; S-carboxy ibuprofen glucuronide; carboxy-gliclazide; cerivastatin; cerivastatin-M1; cerivastatin-M23; cerivastatin-M24; cyclosporine-sulphate; cysteine-conjugate-acetaminophen; N-desisopropyl-fluvastatin; dehydro-gliclazide; 31-O-Desmethyl,19-Hydroxy,37, 39-Epoxy-tacrolimus; des-isopropyl-dihydro-fluvastatin-tetranor; des-isopropyl-dihydro-fluvastatin-tetranor-glucuronide; glucuronide-conjugate of 3-methoxy-acetaminophen; Gliclazide; glucuronide-thiomethyl-acetaminophen conjugate; ibuprofen acyl glucuronide; 3'-hydroxy-iso-delta-4',5'-hydroxy acid form of lovastatin; Losartan-E3174/ losartan-M6; Losartan; Losartan-N1-glucuronide; Losartan-M1; Losartan-M2; Losartan-M4 (glucuronide derivative); Losartan-M5; Losartan-N2-glucuronide / Losartan-M7; lovastatin lactone form; Midazolam-glucuronide; acetaminophen-mercapturate-conjugate/N-acetyl-cysteine-acetaminophen; Methyl-hydroxy-gliclazide; lactone form of nifedipine; Nitropyridine metabolite of nifedipine; oxypurinol-1-riboside; oxypurinol-7-riboside; des-isoproylpropionic-acid-fluvastatin; pitavastatin-lactone; pravastatin glucuronide; sulphate-conjugate-3-methoxy-acetaminophen; simvastatin lactone form; simvastatin dihydroxy acid form; sulphate-conjugate of thiomethyl-acetaminophen; taurine conjugate of S-ibuprofen; threo-isomer of fluvastain; trans-lactone-fluvastatin; Torasemide; Torasemide-M1; Torasemide-M3; Torasemide-M5; triol metabolite of pravastatin; thiomethyl-sulphoxide-acetaminophen-glucuronide; thiomethyl-sulphoxide-acetaminophen-sulphate; 1-alpha,25-dihydroxyvitamin D2; 1,2-diacylglycerol-VLDL pool; 1-acylglycerol-VLDL pool; fatty acid-uptake pool; 10,13,16,19-docosatetraenoic acid; 8,11-eicosadienoic acid; carbonate; 20-hydroxy-arachidonate; 1,2-diacylglycerol-LD-PC pool; N-formyl-L-glutamate; dehydrocholic acid; omega-muricholic acid; taurohyocholic acid; glycohyocholic acid; glycohyodeoxycholic acid; glycodehydrocholic acid; hyocholic acid; tauro-omega-muricholic acid; taurodehydrocholic acid; tauro-hyodeoxycholic acid.